A KEGG organism pathway
Organism: Lysinibacillus sp. SGAir0095 (Prokaryotes > Bacteria > Bacilli > Lysinibacillus)
Derived from the reference map by orthology, which does not show that the pathway is active here.

## Reaction sequence 1
(1) Sulfate => Adenylyl sulfate. ATP + Sulfate <=> Diphosphate + Adenylyl sulfate (R00529, EC 2.7.7.4). Catalysed by sulfate adenylyltransferase: sat (C1N55_15090).
(2) Adenylyl sulfate => 3'-Phosphoadenylyl sulfate. ATP + Adenylyl sulfate <=> ADP + 3'-Phosphoadenylyl sulfate (R00509, EC 2.7.1.25). Catalysed by adenylylsulfate kinase: cysC (C1N55_15095).
(3) 3'-Phosphoadenylyl sulfate => Sulfite. Thioredoxin + 3'-Phosphoadenylyl sulfate <=> Thioredoxin disulfide + Sulfite + Adenosine 3',5'-bisphosphate (R02021, EC 1.8.4.8). Catalysed by phosphoadenosine phosphosulfate reductase: C1N55_15085.
(4) Sulfite => Hydrogen sulfide. Hydrogen sulfide + 3 NADP+ + 3 H2O <=> Sulfite + 3 NADPH + 3 H+ (R00858, EC 1.8.1.2). Catalysed by sulfite reductase (NADPH) flavoprotein alpha-component: C1N55_14430; sulfite reductase (NADPH) hemoprotein beta-component: C1N55_14425.

## Further reactions
  Hydrogen sulfide => L-Cysteine. O-Acetyl-L-serine + Hydrogen sulfide <=> L-Cysteine + Acetate (R00897, EC 2.5.1.47). Catalysed by cysteine synthase: cysK (C1N55_00515), cysK (C1N55_17115).

This pathway is Sulfur cycle - Lysinibacillus sp. SGAir0095.
KEGG pathway lyg01320
Class: Pathway map

Sulfur is one of the six most common chemical elements CHNOPS that constitute living organisms. This map shows a biogeochemical cycle of sulfur compounds and how different microorganisms are responsible for chemical transformations under different environments including atmospheric, hydrospheric and lithospheric environments. Details of chemical reactions and responsible enzymes are shown in map00920 for Sulfur metabolism. Here chemical transformations are represented by KEGG modules, including sulfur reduction from elemental sulfur to hydrogen sulfide by sulfur-reducing bacteria and archaea, sulfide oxidation from hydrogen sulfide to elemental sulfur by sulfur-oxidizing phototrophs, sulfur oxidataion from thiosulfate to sulfate by sulfur-oxidizing chemotrophs, dissimilatory sulfate reduction by sulfate-reducing bacteria and archaea, and assimilatory sulfate reduction by both prokaryotes and eukaryotes excluding animals.

## Modules complete in this genome
  Cysteine biosynthesis, serine => cysteine (M00021)
  Assimilatory sulfate reduction, sulfate => H2S (M00176)
